Organism: Bacteroides sp. 2_1_22
Category: Metabolite Pathway / Metabolic
Propagated by homology from SMP0000958

Summary
The metabolism of starch and sucrose begins with D-fructose interacting with a D-glucose in a reversible reaction through a maltodextrin glucosidase resulting in a water molecule and a sucrose. D-fructose is phosphorylated through an ATP driven fructokinase resulting in the release of an ADP, a hydrogen ion and a Beta-D-fructofuranose 6-phosphate. This compound can also be introduced into the cytoplasm through either a mannose PTS permease or a hexose-6-phosphate:phosphate antiporter. The Beta-D-fructofuranose 6-phosphate is isomerized through a phosphoglucose isomerase resulting in a Beta-D-glucose 6-phosphate. This compound can also be incorporated by glucose PTS permease or a hexose-6-phosphate:phosphate antiporter. The beta-D-glucose 6 phosphate can also be produced by a D-glucose being phosphorylated by an ATP-driven glucokinase resulting in a ADP, a hydrogen ion and a Beta-D-glucose 6 phosphate. The beta-D-glucose can produce alpha-D-glucose-1-phosphate by two methods: 1.-Beta-D-glucose is isomerized into an alpha-D-Glucose 6-phosphate and then interacts in a reversible reaction through a phosphoglucomutase-1 resulting in a alpha-D-glucose-1-phosphate. 2.-Beta-D-glucose interacts with a putative beta-phosphoglucomutase resulting in a Beta-D-glucose 1-phosphate. Beta-D-glucose 1-phosphate can be incorporated into the cytoplasm through a glucose PTS permease. This compound is then isomerized into a Alpha-D-glucose-1-phosphate The beta-D-glucose can cycle back into a D-fructose by first interacting with D-fructose in a reversible reaction through a Polypeptide: predicted glucosyltransferase resulting in the release of a phosphate and a sucrose. The sucrose then interacts in a reversible reaction with a water molecule through a maltodextrin glucosidase resulting in a D-glucose and a D-fructose. Alpha-D-glucose-1-phosphate can produce glycogen in by two different sets of reactions: 1.-Alpha-D-glucose-1-phosphate interacts with a hydrogen ion and an ATP through a glucose-1-phosphate adenylyltransferase resulting in a pyrophosphate and an ADP-glucose. The ADP-glucose then interacts with an amylose through a glycogen synthase resulting in the release of an ADP and an Amylose. The amylose then interacts with 1,4-α-glucan branching enzyme resulting in glycogen 2.- Alpha-D-glucose-1-phosphate interacts with amylose through a maltodextrin phosphorylase resulting in a phosphate and a glycogen. Alpha-D-glucose-1-phosphate can also interacts with UDP-galactose through a galactose-1-phosphate uridylyltransferase resulting in a galactose 1-phosphate and a Uridine diphosphate glucose. The UDP-glucose then interacts with an alpha-D-glucose 6-phosphate through a trehalose-6-phosphate synthase resulting in a uridine 5'-diphosphate, a hydrogen ion and a Trehalose 6- phosphate. The latter compound can also be incorporated into the cytoplasm through a trehalose PTS permease. Trehalose interacts with a water molecule through a trehalose-6-phosphate phosphatase resulting in the release of a phosphate and an alpha,alpha-trehalose.The alpha,alpha-trehalose can also be obtained from glycogen being metabolized through a glycogen debranching enzyme resulting in a the alpha, alpha-trehalose. This compound ca then be hydrated through a cytoplasmic trehalase resulting in the release of an alpha-D-glucose and a beta-d-glucose. Alpha-D-glucose-1-phosphate can be metabolized to produce dTDP-Beta-L-rhamnose. This happens by Alpha-D-glucose-1-phosphate reacting with a dTTP and a hydrogen ion through a dTDP-glucose pyrophosphorylase resulting in the release of a pyrophosphate and a dTDP-alpha-D-glucose. This coumpound in turn reacts with a dTDP-glucose 4,6-dehydratase resulting in the release of a water molecule and a dTDP-4-dehydro-6-deoxy-alpha-D-glucopyranose. The latter compound reacts with a dTDP-4-dehydrorhamnose 3,5-epimerase resulting in the release of a dTDP-4-dehydro-beta-L-rhamnose. This compound in turn gets metabolized by a NADPH dependent dTDP-4-dehydrorhamnose reductase resulting in a release of a NADP and a dTDP-beta-L-rhamnose Glycogen is then metabolized by reacting with a phosphate through a glycogen phosphorylase resulting in a alpha-D-glucose-1-phosphate and a dextrin. The dextrin is then hydrated through a glycogen phosphorylase-limit dextrin α-1,6-glucohydrolase resulting in the release of a debranched limit dextrin and a maltotetraose. This compound can also be incorporated into the cytoplasm through a maltose ABC transporter. The maltotetraose interacts with a phosphate through a maltodextrin phosphorylase releasing a alpha-D-glucose-1-phosphate and a maltotriose. The maltotriose can also be incorporated through a maltose ABC transporter. The maltotriose can then interact with water through a maltodextrin glucosidase resulting in a D-glucose and a D-maltose. D-maltose can also be incorporated through a maltose ABC transporter The D-maltose can then interact with a maltotriose through a amylomaltase resulting in a maltotetraose and a D-glucose. The D-glucose is then phosphorylated through an ATP driven glucokinase resulting in a hydrogen ion, an ADP and a Beta-D-glucose 6-phosphate

Pathway: Starch and Sucrose Metabolism (SMP0446419)